Arginine and proline metabolism in Methylotenera versatilis 79
Subsystem of EMBL GEMs Methylotenera versatilis 79, a genome-scale metabolic model of Methylotenera versatilis 79. It holds 25 reactions and 19 genes.
The model file names no subsystems; reactions are grouped by the subsystem or pathway that their identifiers have in BiGG, VMH, KEGG or MetaCyc, so a group may be only a fragment of its pathway.

1. Acetylornithine deacetylase (ACODA), EC 3.5.1.16
   N2-Acetyl-L-ornithine + H2O → Acetate + Ornithine  (cytosol)

2. Ornithine carbamoyltransferase (OCBT), EC 2.1.3.3
   Carbamoyl phosphate + Ornithine ⇌ L-Citrulline + H+ + Phosphate  (cytosol)
   Genes: WP_020168629.1

3. Argininosuccinate synthase (ARGSS), EC 6.3.4.5
   L-Aspartate + ATP + L-Citrulline → AMP + N(omega)-(L-Arginino)succinate + H+ + Diphosphate  (cytosol)
   Genes: WP_020168627.1

4. Argininosuccinate lyase (ARGSL), EC 4.3.2.1
   N(omega)-(L-Arginino)succinate ⇌ L-Arginine + Fumarate  (cytosol)
   Genes: WP_020167107.1

5. Arginine decarboxylase (ARGDC), EC 4.1.1.19
   L-Arginine + H+ → Agmatine + CO2  (cytosol)
   Genes: WP_020168741.1

6. Agmatinase (AGMT), EC 3.5.3.11
   Agmatine + H2O → Putrescine + Urea  (cytosol)

7. Putrescine Transaminase (PTRCTA), EC 2.6.1.82
   2-Oxoglutarate + Putrescine → 4-Aminobutanal + L-Glutamate  (cytosol)

8. N-acetylglutamate synthase (ACGS), EC 2.3.1.1
   Acetyl-CoA + L-Glutamate → N-Acetyl-L-glutamate + Coenzyme A + H+  (cytosol)
   Genes: WP_020167705.1 or WP_020167774.1

9. Acetylglutamate kinase (ACGK), EC 2.7.2.8
   N-Acetyl-L-glutamate + ATP → N-Acetyl-L-glutamyl 5-phosphate + ADP  (cytosol)
   Genes: WP_020167704.1

10. N-acetyl-g-glutamyl-phosphate reductase (AGPR), EC 1.2.1.38
   N-Acetyl-L-glutamate 5-semialdehyde + Nicotinamide adenine dinucleotide phosphate + Phosphate ⇌ N-Acetyl-L-glutamyl 5-phosphate + H+ + Nicotinamide adenine dinucleotide phosphate - reduced  (cytosol)
   Genes: WP_020167084.1

11. Acetylornithine transaminase (ACOTA), EC 2.6.1.11
   N2-Acetyl-L-ornithine + 2-Oxoglutarate ⇌ N-Acetyl-L-glutamate 5-semialdehyde + L-Glutamate  (cytosol)
   Genes: WP_020168630.1

12. Glutamate 5-kinase (GLU5K), EC 2.7.2.11
   ATP + L-Glutamate → ADP + L-Glutamate 5-phosphate  (cytosol)
   Genes: WP_020167787.1

13. Glutamate-5-semialdehyde dehydrogenase (G5SD), EC 1.2.1.41
   L-Glutamate 5-phosphate + H+ + Nicotinamide adenine dinucleotide phosphate - reduced → L-Glutamate 5-semialdehyde + Nicotinamide adenine dinucleotide phosphate + Phosphate  (cytosol)
   Genes: WP_020167830.1

14. L-glutamate 5-semialdehyde dehydratase (spontaneous) (G5SADs)
   L-Glutamate 5-semialdehyde → 1-Pyrroline-5-carboxylate + H+ + H2O  (cytosol)
   Genes: none (spontaneous)

15. Pyrroline-5-carboxylate reductase (P5CR), EC 1.5.1.2
   1-Pyrroline-5-carboxylate + 2 H+ + Nicotinamide adenine dinucleotide phosphate - reduced → Nicotinamide adenine dinucleotide phosphate + L-Proline  (cytosol)
   Genes: WP_020167896.1

16. 2-keto-4-methylthiobutyrate transamination (UNK3), EC 2.6.1.5, 2.6.1.57
   L-Glutamate + 2-keto-4-methylthiobutyrate → 2-Oxoglutarate + L-Methionine  (cytosol)
   Genes: WP_020167992.1

17. 4-aminobutyrate transaminase (ABTA), EC 2.6.1.19
   4-Aminobutanoate + 2-Oxoglutarate → L-Glutamate + Succinic semialdehyde  (cytosol)
   Genes: WP_020168630.1

18. Spermidine synthase (SPMS), EC 2.5.1.16
   S-Adenosylmethioninamine + Putrescine → 5-Methylthioadenosine + H+ + Spermidine  (cytosol)
   Genes: WP_020168102.1

19. 5  methylthioadenosine phosphorylase (MTAP), EC 2.4.2.28
   5-Methylthioadenosine + Phosphate → Adenine + 5-Methylthio-5-deoxy-D-ribose 1-phosphate  (cytosol)
   Genes: WP_020168452.1

20. 5-methylthioribose-1-phosphate isomerase (MTRI), EC 5.3.1.23
   5-Methylthio-5-deoxy-D-ribose 1-phosphate ⇌ 5-Methylthio-5-deoxy-D-ribulose 1-phosphate  (cytosol)
   Genes: WP_020168770.1

21. 5-Methylthio-5-deoxy-D-ribulose 1-phosphate dehydratase (MDRPD), EC 4.2.1.109
   5-Methylthio-5-deoxy-D-ribulose 1-phosphate → H2O + 2,3-diketo-5-methylthio-1-phosphopentane  (cytosol)

22. 2,3-diketo-5-methylthio-1-phosphopentane degradation reaction (DKMPPD3)
   3 H2O + 2 Nicotinamide adenine dinucleotide + 2,3-diketo-5-methylthio-1-phosphopentane → Formate + 4 H+ + 2 Nicotinamide adenine dinucleotide - reduced + Phosphate + 2-keto-4-methylthiobutyrate  (cytosol)

23. Adenosylmethionine decarboxylase (ADMDC), EC 4.1.1.50
   S-Adenosyl-L-methionine + H+ → S-Adenosylmethioninamine + CO2  (cytosol)

24. Aminopeptidase (pro-gly) (AMPTASEPG)
   H2O + L-Prolinylglycine → Glycine + L-Proline  (cytosol)
   Genes: WP_020166940.1

25. Carbamoyl-phosphate synthase (glutamine-hydrolysing) (CBPS), EC 6.3.5.5
   2 ATP + L-Glutamine + H2O + Bicarbonate → 2 ADP + Carbamoyl phosphate + L-Glutamate + 2 H+ + Phosphate  (cytosol)
   Genes: WP_020166458.1 or WP_020166459.1 or (WP_020166458.1 and WP_020166459.1)